One subsystem of EMBL GEMs Enorma massiliensis phI, a genome-scale metabolic model of Enorma massiliensis phI: 5 reactions and 3 genes.
The model file names no subsystems; reactions are grouped by the subsystem or pathway that their identifiers have in BiGG, VMH, KEGG or MetaCyc, so a group may be only a fragment of its pathway.

- L-Arabinose + H+ + Nicotinamide adenine dinucleotide phosphate - reduced ⇌ Nicotinamide adenine dinucleotide phosphate + L Arabinitol in the cytosol. Arabinose reductase (EC 1.1.1.2, 1.1.1.21), encoded by HGEM_RS08060.
- 2 Glyoxylate + H+ → CO2 + 2 Hydroxy 3 oxopropanoate in the cytosol. Glyoxalate carboligase (EC 4.1.1.47), no gene assigned.
- (R)-Glycerate + Nicotinamide adenine dinucleotide ⇌ H+ + Nicotinamide adenine dinucleotide - reduced + 2 Hydroxy 3 oxopropanoate in the cytosol. 2 hydroxy 3 oxopropionate reductase  NAD (EC 1.1.1, 1.1.1.60), encoded by HGEM_RS07750.
- 2-Methylcitrate ⇌ Methylisocitrate in the cytosol. Methyl cis aconitase, no gene assigned.
- H2O + Salicin 6-phosphate → D-Glucose 6-phosphate + 2 Hydroxymethyl phenol in the cytosol. Salicin 6 phosphate glucohydrolase (EC 3.2.1.86), encoded by HGEM_RS07445.

Subsystem: Carbohydrates and related molecules